AGORA2 Klebsiella pneumoniae 540 1460: Selenoamino acid metabolism
Organism: Klebsiella pneumoniae 540 1460
5 reactions and 9 genes.
Reactions are grouped by the subsystem they have in other AGORA2 strains.

1. Cystathionine Gamma-Lyase, EC 4.4.1.1
   H2O + selenomethionine ⇌ 2-Oxobutanoate + Methaneselenol + Ammonium  (cytoplasm)
   Genes: 1304923.3.2481.peg

2. Se-Adenosylselenohomocysteine Hydrolase, EC 3.3.1.1
   H2O + Se-Adenosylselenohomocysteine → Adenosine + Selenohomocysteine  (cytoplasm)
   Genes: J053_RS02465 or WP_002890202.1 or WP_002893884.1

3. Selanocystathionine Beta-Synthase, EC 4.2.1.22
   Selenohomocysteine + L-serine → H2O + Selenocystathionine  (cytoplasm)
   Genes: WP_004150913.1 or J053_RS14770

4. Selenophosphate Synthase, EC 2.7.9.3
   ATP + H2O + Selenide → AMP + phosphate + Selenophosphate  (cytoplasm)
   Genes: J053_RS22640 or WP_002920552.1

5. selenocysteine synthase, EC 2.9.1.1
   Selenophosphate + L-Seryl-tRNA(Sec) → H+ + phosphate + L-Selenocysteinyl-tRNA(Sec)  (cytoplasm)
   Genes: WP_004151211.1

Genes: 1304923.3.2481.peg, J053_RS02465, WP_002890202.1, WP_002893884.1, WP_004151211.1, WP_004150913.1, J053_RS14770, J053_RS22640, WP_002920552.1